Organism: Rattus norvegicus

## Reactions catalysed
S-Adenosylmethionine + PE-NMe2(18:2(9Z,12Z)/18:2(9Z,12Z)) => S-Adenosylhomocysteine + PC(18:2(9Z,12Z)/18:2(9Z,12Z))
S-Adenosylmethionine + PE(18:2(9Z,12Z)/18:3(6Z,9Z,12Z)) => S-Adenosylhomocysteine + PE-NMe(18:2(9Z,12Z)/18:3(6Z,9Z,12Z))
PE-NMe(18:2(9Z,12Z)/18:3(6Z,9Z,12Z)) + S-Adenosylmethionine => PE-NMe2(18:2(9Z,12Z)/18:3(6Z,9Z,12Z)) + S-Adenosylhomocysteine
S-Adenosylmethionine + PE-NMe2(18:2(9Z,12Z)/18:3(6Z,9Z,12Z)) => S-Adenosylhomocysteine + PC(18:2(9Z,12Z)/18:3(6Z,9Z,12Z))
S-Adenosylmethionine + PE(18:2(9Z,12Z)/18:3(9Z,12Z,15Z)) => S-Adenosylhomocysteine + PE-NMe(18:2(9Z,12Z)/18:3(9Z,12Z,15Z))
PE-NMe(18:2(9Z,12Z)/18:3(9Z,12Z,15Z)) + S-Adenosylmethionine => PE-NMe2(18:2(9Z,12Z)/18:3(9Z,12Z,15Z)) + S-Adenosylhomocysteine
S-Adenosylmethionine + PE-NMe2(18:2(9Z,12Z)/18:3(9Z,12Z,15Z)) => S-Adenosylhomocysteine + PC(18:2(9Z,12Z)/18:3(9Z,12Z,15Z))
S-Adenosylmethionine + PE(18:2(9Z,12Z)/18:4(6Z,9Z,12Z,15Z)) => S-Adenosylhomocysteine + PE-NMe(18:2(9Z,12Z)/18:4(6Z,9Z,12Z,15Z))
PE-NMe(18:2(9Z,12Z)/18:4(6Z,9Z,12Z,15Z)) + S-Adenosylmethionine => PE-NMe2(18:2(9Z,12Z)/18:4(6Z,9Z,12Z,15Z)) + S-Adenosylhomocysteine
S-Adenosylmethionine + PE-NMe2(18:2(9Z,12Z)/18:4(6Z,9Z,12Z,15Z)) => S-Adenosylhomocysteine + PC(18:2(9Z,12Z)/18:4(6Z,9Z,12Z,15Z))
S-Adenosylmethionine + PE(18:2(9Z,12Z)/20:0) => S-Adenosylhomocysteine + PE-NMe(18:2(9Z,12Z)/20:0)
PE-NMe(18:2(9Z,12Z)/20:0) + S-Adenosylmethionine => PE-NMe2(18:2(9Z,12Z)/20:0) + S-Adenosylhomocysteine
S-Adenosylmethionine + PE-NMe2(18:2(9Z,12Z)/20:0) => S-Adenosylhomocysteine + PC(18:2(9Z,12Z)/20:0)
S-Adenosylmethionine + PE(18:2(9Z,12Z)/20:1(11Z)) => S-Adenosylhomocysteine + PE-NMe(18:2(9Z,12Z)/20:1(11Z))
PE-NMe(18:2(9Z,12Z)/20:1(11Z)) + S-Adenosylmethionine => PE-NMe2(18:2(9Z,12Z)/20:1(11Z)) + S-Adenosylhomocysteine
S-Adenosylmethionine + PE-NMe2(18:2(9Z,12Z)/20:1(11Z)) => S-Adenosylhomocysteine + PC(18:2(9Z,12Z)/20:1(11Z))
S-Adenosylmethionine + PE(18:2(9Z,12Z)/20:2(11Z,14Z)) => S-Adenosylhomocysteine + PE-NMe(18:2(9Z,12Z)/20:2(11Z,14Z))
PE-NMe(18:2(9Z,12Z)/20:2(11Z,14Z)) + S-Adenosylmethionine => PE-NMe2(18:2(9Z,12Z)/20:2(11Z,14Z)) + S-Adenosylhomocysteine
S-Adenosylmethionine + PE-NMe2(18:2(9Z,12Z)/20:2(11Z,14Z)) => S-Adenosylhomocysteine + PC(18:2(9Z,12Z)/20:2(11Z,14Z))
S-Adenosylmethionine + PE(18:2(9Z,12Z)/20:3(5Z,8Z,11Z)) => S-Adenosylhomocysteine + PE-NMe(18:2(9Z,12Z)/20:3(5Z,8Z,11Z))
PE-NMe(18:2(9Z,12Z)/20:3(5Z,8Z,11Z)) + S-Adenosylmethionine => PE-NMe2(18:2(9Z,12Z)/20:3(5Z,8Z,11Z)) + S-Adenosylhomocysteine
S-Adenosylmethionine + PE-NMe2(18:2(9Z,12Z)/20:3(5Z,8Z,11Z)) => S-Adenosylhomocysteine + PC(18:2(9Z,12Z)/20:3(5Z,8Z,11Z))
S-Adenosylmethionine + PE(18:2(9Z,12Z)/20:3(8Z,11Z,14Z)) => S-Adenosylhomocysteine + PE-NMe(18:2(9Z,12Z)/20:3(8Z,11Z,14Z))
PE-NMe(18:2(9Z,12Z)/20:3(8Z,11Z,14Z)) + S-Adenosylmethionine => PE-NMe2(18:2(9Z,12Z)/20:3(8Z,11Z,14Z)) + S-Adenosylhomocysteine
S-Adenosylmethionine + PE-NMe2(18:2(9Z,12Z)/20:3(8Z,11Z,14Z)) => S-Adenosylhomocysteine + PC(18:2(9Z,12Z)/20:3(8Z,11Z,14Z))
S-Adenosylmethionine + PE(18:2(9Z,12Z)/20:4(5Z,8Z,11Z,14Z)) => S-Adenosylhomocysteine + PE-NMe(18:2(9Z,12Z)/20:4(5Z,8Z,11Z,14Z))
PE-NMe(18:2(9Z,12Z)/20:4(5Z,8Z,11Z,14Z)) + S-Adenosylmethionine => PE-NMe2(18:2(9Z,12Z)/20:4(5Z,8Z,11Z,14Z)) + S-Adenosylhomocysteine
S-Adenosylmethionine + PE-NMe2(18:2(9Z,12Z)/20:4(5Z,8Z,11Z,14Z)) => S-Adenosylhomocysteine + PC(18:2(9Z,12Z)/20:4(5Z,8Z,11Z,14Z))
S-Adenosylmethionine + PE(18:2(9Z,12Z)/20:4(8Z,11Z,14Z,17Z)) => S-Adenosylhomocysteine + PE-NMe(18:2(9Z,12Z)/20:4(8Z,11Z,14Z,17Z))
PE-NMe(18:2(9Z,12Z)/20:4(8Z,11Z,14Z,17Z)) + S-Adenosylmethionine => PE-NMe2(18:2(9Z,12Z)/20:4(8Z,11Z,14Z,17Z)) + S-Adenosylhomocysteine
S-Adenosylmethionine + PE-NMe2(18:2(9Z,12Z)/20:4(8Z,11Z,14Z,17Z)) => S-Adenosylhomocysteine + PC(18:2(9Z,12Z)/20:4(8Z,11Z,14Z,17Z))
S-Adenosylmethionine + PE(18:2(9Z,12Z)/20:5(5Z,8Z,11Z,14Z,17Z)) => S-Adenosylhomocysteine + PE-NMe(18:2(9Z,12Z)/20:5(5Z,8Z,11Z,14Z,17Z))
PE-NMe(18:2(9Z,12Z)/20:5(5Z,8Z,11Z,14Z,17Z)) + S-Adenosylmethionine => PE-NMe2(18:2(9Z,12Z)/20:5(5Z,8Z,11Z,14Z,17Z)) + S-Adenosylhomocysteine
S-Adenosylmethionine + PE-NMe2(18:2(9Z,12Z)/20:5(5Z,8Z,11Z,14Z,17Z)) => S-Adenosylhomocysteine + PC(18:2(9Z,12Z)/20:5(5Z,8Z,11Z,14Z,17Z))
S-Adenosylmethionine + PE(18:2(9Z,12Z)/22:0) => S-Adenosylhomocysteine + PE-NMe(18:2(9Z,12Z)/22:0)
PE-NMe(18:2(9Z,12Z)/22:0) + S-Adenosylmethionine => PE-NMe2(18:2(9Z,12Z)/22:0) + S-Adenosylhomocysteine
S-Adenosylmethionine + PE-NMe2(18:2(9Z,12Z)/22:0) => S-Adenosylhomocysteine + PC(18:2(9Z,12Z)/22:0)
S-Adenosylmethionine + PE(18:2(9Z,12Z)/22:1(13Z)) => S-Adenosylhomocysteine + PE-NMe(18:2(9Z,12Z)/22:1(13Z))
PE-NMe(18:2(9Z,12Z)/22:1(13Z)) + S-Adenosylmethionine => PE-NMe2(18:2(9Z,12Z)/22:1(13Z)) + S-Adenosylhomocysteine
S-Adenosylmethionine + PE-NMe2(18:2(9Z,12Z)/22:1(13Z)) => S-Adenosylhomocysteine + PC(18:2(9Z,12Z)/22:1(13Z))
S-Adenosylmethionine + PE(18:2(9Z,12Z)/22:2(13Z,16Z)) => S-Adenosylhomocysteine + PE-NMe(18:2(9Z,12Z)/22:2(13Z,16Z))
PE-NMe(18:2(9Z,12Z)/22:2(13Z,16Z)) + S-Adenosylmethionine => PE-NMe2(18:2(9Z,12Z)/22:2(13Z,16Z)) + S-Adenosylhomocysteine
S-Adenosylmethionine + PE-NMe2(18:2(9Z,12Z)/22:2(13Z,16Z)) => S-Adenosylhomocysteine + PC(18:2(9Z,12Z)/22:2(13Z,16Z))
S-Adenosylmethionine + PE(18:2(9Z,12Z)/22:4(7Z,10Z,13Z,16Z)) => S-Adenosylhomocysteine + PE-NMe(18:2(9Z,12Z)/22:4(7Z,10Z,13Z,16Z))
PE-NMe(18:2(9Z,12Z)/22:4(7Z,10Z,13Z,16Z)) + S-Adenosylmethionine => PE-NMe2(18:2(9Z,12Z)/22:4(7Z,10Z,13Z,16Z)) + S-Adenosylhomocysteine
S-Adenosylmethionine + PE-NMe2(18:2(9Z,12Z)/22:4(7Z,10Z,13Z,16Z)) => S-Adenosylhomocysteine + PC(18:2(9Z,12Z)/22:4(7Z,10Z,13Z,16Z))
S-Adenosylmethionine + PE(18:2(9Z,12Z)/22:5(4Z,7Z,10Z,13Z,16Z)) => S-Adenosylhomocysteine + PE-NMe(18:2(9Z,12Z)/22:5(4Z,7Z,10Z,13Z,16Z))
PE-NMe(18:2(9Z,12Z)/22:5(4Z,7Z,10Z,13Z,16Z)) + S-Adenosylmethionine => PE-NMe2(18:2(9Z,12Z)/22:5(4Z,7Z,10Z,13Z,16Z)) + S-Adenosylhomocysteine
S-Adenosylmethionine + PE-NMe2(18:2(9Z,12Z)/22:5(4Z,7Z,10Z,13Z,16Z)) => S-Adenosylhomocysteine + PC(18:2(9Z,12Z)/22:5(4Z,7Z,10Z,13Z,16Z))
S-Adenosylmethionine + PE(18:2(9Z,12Z)/22:5(7Z,10Z,13Z,16Z,19Z)) => S-Adenosylhomocysteine + PE-NMe(18:2(9Z,12Z)/22:5(7Z,10Z,13Z,16Z,19Z))
PE-NMe(18:2(9Z,12Z)/22:5(7Z,10Z,13Z,16Z,19Z)) + S-Adenosylmethionine => PE-NMe2(18:2(9Z,12Z)/22:5(7Z,10Z,13Z,16Z,19Z)) + S-Adenosylhomocysteine
S-Adenosylmethionine + PE-NMe2(18:2(9Z,12Z)/22:5(7Z,10Z,13Z,16Z,19Z)) => S-Adenosylhomocysteine + PC(18:2(9Z,12Z)/22:5(7Z,10Z,13Z,16Z,19Z))
S-Adenosylmethionine + PE(18:2(9Z,12Z)/22:6(4Z,7Z,10Z,13Z,16Z,19Z)) => S-Adenosylhomocysteine + PE-NMe(18:2(9Z,12Z)/22:6(4Z,7Z,10Z,13Z,16Z,19Z))
PE-NMe(18:2(9Z,12Z)/22:6(4Z,7Z,10Z,13Z,16Z,19Z)) + S-Adenosylmethionine => PE-NMe2(18:2(9Z,12Z)/22:6(4Z,7Z,10Z,13Z,16Z,19Z)) + S-Adenosylhomocysteine
S-Adenosylmethionine + PE-NMe2(18:2(9Z,12Z)/22:6(4Z,7Z,10Z,13Z,16Z,19Z)) => S-Adenosylhomocysteine + PC(18:2(9Z,12Z)/22:6(4Z,7Z,10Z,13Z,16Z,19Z))
S-Adenosylmethionine + PE(18:2(9Z,12Z)/24:0) => S-Adenosylhomocysteine + PE-NMe(18:2(9Z,12Z)/24:0)
PE-NMe(18:2(9Z,12Z)/24:0) + S-Adenosylmethionine => PE-NMe2(18:2(9Z,12Z)/24:0) + S-Adenosylhomocysteine
S-Adenosylmethionine + PE-NMe2(18:2(9Z,12Z)/24:0) => S-Adenosylhomocysteine + PC(18:2(9Z,12Z)/24:0)
S-Adenosylmethionine + PE(18:2(9Z,12Z)/24:1(15Z)) => S-Adenosylhomocysteine + PE-NMe(18:2(9Z,12Z)/24:1(15Z))
PE-NMe(18:2(9Z,12Z)/24:1(15Z)) + S-Adenosylmethionine => PE-NMe2(18:2(9Z,12Z)/24:1(15Z)) + S-Adenosylhomocysteine
S-Adenosylmethionine + PE-NMe2(18:2(9Z,12Z)/24:1(15Z)) => S-Adenosylhomocysteine + PC(18:2(9Z,12Z)/24:1(15Z))
S-Adenosylmethionine + PE(18:3(6Z,9Z,12Z)/18:3(6Z,9Z,12Z)) => S-Adenosylhomocysteine + PE-NMe(18:3(6Z,9Z,12Z)/18:3(6Z,9Z,12Z))
PE-NMe(18:3(6Z,9Z,12Z)/18:3(6Z,9Z,12Z)) + S-Adenosylmethionine => PE-NMe2(18:3(6Z,9Z,12Z)/18:3(6Z,9Z,12Z)) + S-Adenosylhomocysteine
S-Adenosylmethionine + PE-NMe2(18:3(6Z,9Z,12Z)/18:3(6Z,9Z,12Z)) => S-Adenosylhomocysteine + PC(18:3(6Z,9Z,12Z)/18:3(6Z,9Z,12Z))
S-Adenosylmethionine + PE(18:3(6Z,9Z,12Z)/18:3(9Z,12Z,15Z)) => S-Adenosylhomocysteine + PE-NMe(18:3(6Z,9Z,12Z)/18:3(9Z,12Z,15Z))
PE-NMe(18:3(6Z,9Z,12Z)/18:3(9Z,12Z,15Z)) + S-Adenosylmethionine => PE-NMe2(18:3(6Z,9Z,12Z)/18:3(9Z,12Z,15Z)) + S-Adenosylhomocysteine
S-Adenosylmethionine + PE-NMe2(18:3(6Z,9Z,12Z)/18:3(9Z,12Z,15Z)) => S-Adenosylhomocysteine + PC(18:3(6Z,9Z,12Z)/18:3(9Z,12Z,15Z))
S-Adenosylmethionine + PE(18:3(6Z,9Z,12Z)/18:4(6Z,9Z,12Z,15Z)) => S-Adenosylhomocysteine + PE-NMe(18:3(6Z,9Z,12Z)/18:4(6Z,9Z,12Z,15Z))
PE-NMe(18:3(6Z,9Z,12Z)/18:4(6Z,9Z,12Z,15Z)) + S-Adenosylmethionine => PE-NMe2(18:3(6Z,9Z,12Z)/18:4(6Z,9Z,12Z,15Z)) + S-Adenosylhomocysteine
S-Adenosylmethionine + PE-NMe2(18:3(6Z,9Z,12Z)/18:4(6Z,9Z,12Z,15Z)) => S-Adenosylhomocysteine + PC(18:3(6Z,9Z,12Z)/18:4(6Z,9Z,12Z,15Z))
S-Adenosylmethionine + PE(18:3(6Z,9Z,12Z)/20:0) => S-Adenosylhomocysteine + PE-NMe(18:3(6Z,9Z,12Z)/20:0)
PE-NMe(18:3(6Z,9Z,12Z)/20:0) + S-Adenosylmethionine => PE-NMe2(18:3(6Z,9Z,12Z)/20:0) + S-Adenosylhomocysteine
S-Adenosylmethionine + PE-NMe2(18:3(6Z,9Z,12Z)/20:0) => S-Adenosylhomocysteine + PC(18:3(6Z,9Z,12Z)/20:0)
S-Adenosylmethionine + PE(18:3(6Z,9Z,12Z)/20:1(11Z)) => S-Adenosylhomocysteine + PE-NMe(18:3(6Z,9Z,12Z)/20:1(11Z))
PE-NMe(18:3(6Z,9Z,12Z)/20:1(11Z)) + S-Adenosylmethionine => PE-NMe2(18:3(6Z,9Z,12Z)/20:1(11Z)) + S-Adenosylhomocysteine
S-Adenosylmethionine + PE-NMe2(18:3(6Z,9Z,12Z)/20:1(11Z)) => S-Adenosylhomocysteine + PC(18:3(6Z,9Z,12Z)/20:1(11Z))
S-Adenosylmethionine + PE(18:3(6Z,9Z,12Z)/20:2(11Z,14Z)) => S-Adenosylhomocysteine + PE-NMe(18:3(6Z,9Z,12Z)/20:2(11Z,14Z))
PE-NMe(18:3(6Z,9Z,12Z)/20:2(11Z,14Z)) + S-Adenosylmethionine => PE-NMe2(18:3(6Z,9Z,12Z)/20:2(11Z,14Z)) + S-Adenosylhomocysteine
S-Adenosylmethionine + PE-NMe2(18:3(6Z,9Z,12Z)/20:2(11Z,14Z)) => S-Adenosylhomocysteine + PC(18:3(6Z,9Z,12Z)/20:2(11Z,14Z))
S-Adenosylmethionine + PE(18:3(6Z,9Z,12Z)/20:3(5Z,8Z,11Z)) => S-Adenosylhomocysteine + PE-NMe(18:3(6Z,9Z,12Z)/20:3(5Z,8Z,11Z))
PE-NMe(18:3(6Z,9Z,12Z)/20:3(5Z,8Z,11Z)) + S-Adenosylmethionine => PE-NMe2(18:3(6Z,9Z,12Z)/20:3(5Z,8Z,11Z)) + S-Adenosylhomocysteine
S-Adenosylmethionine + PE-NMe2(18:3(6Z,9Z,12Z)/20:3(5Z,8Z,11Z)) => S-Adenosylhomocysteine + PC(18:3(6Z,9Z,12Z)/20:3(5Z,8Z,11Z))
S-Adenosylmethionine + PE(18:3(6Z,9Z,12Z)/20:3(8Z,11Z,14Z)) => S-Adenosylhomocysteine + PE-NMe(18:3(6Z,9Z,12Z)/20:3(8Z,11Z,14Z))
PE-NMe(18:3(6Z,9Z,12Z)/20:3(8Z,11Z,14Z)) + S-Adenosylmethionine => PE-NMe2(18:3(6Z,9Z,12Z)/20:3(8Z,11Z,14Z)) + S-Adenosylhomocysteine
S-Adenosylmethionine + PE-NMe2(18:3(6Z,9Z,12Z)/20:3(8Z,11Z,14Z)) => S-Adenosylhomocysteine + PC(18:3(6Z,9Z,12Z)/20:3(8Z,11Z,14Z))
S-Adenosylmethionine + PE(18:3(6Z,9Z,12Z)/20:4(5Z,8Z,11Z,14Z)) => S-Adenosylhomocysteine + PE-NMe(18:3(6Z,9Z,12Z)/20:4(5Z,8Z,11Z,14Z))
PE-NMe(18:3(6Z,9Z,12Z)/20:4(5Z,8Z,11Z,14Z)) + S-Adenosylmethionine => PE-NMe2(18:3(6Z,9Z,12Z)/20:4(5Z,8Z,11Z,14Z)) + S-Adenosylhomocysteine
S-Adenosylmethionine + PE-NMe2(18:3(6Z,9Z,12Z)/20:4(5Z,8Z,11Z,14Z)) => S-Adenosylhomocysteine + PC(18:3(6Z,9Z,12Z)/20:4(5Z,8Z,11Z,14Z))
S-Adenosylmethionine + PE(18:3(6Z,9Z,12Z)/20:4(8Z,11Z,14Z,17Z)) => S-Adenosylhomocysteine + PE-NMe(18:3(6Z,9Z,12Z)/20:4(8Z,11Z,14Z,17Z))
PE-NMe(18:3(6Z,9Z,12Z)/20:4(8Z,11Z,14Z,17Z)) + S-Adenosylmethionine => PE-NMe2(18:3(6Z,9Z,12Z)/20:4(8Z,11Z,14Z,17Z)) + S-Adenosylhomocysteine
S-Adenosylmethionine + PE-NMe2(18:3(6Z,9Z,12Z)/20:4(8Z,11Z,14Z,17Z)) => S-Adenosylhomocysteine + PC(18:3(6Z,9Z,12Z)/20:4(8Z,11Z,14Z,17Z))
S-Adenosylmethionine + PE(18:3(6Z,9Z,12Z)/20:5(5Z,8Z,11Z,14Z,17Z)) => S-Adenosylhomocysteine + PE-NMe(18:3(6Z,9Z,12Z)/20:5(5Z,8Z,11Z,14Z,17Z))
PE-NMe(18:3(6Z,9Z,12Z)/20:5(5Z,8Z,11Z,14Z,17Z)) + S-Adenosylmethionine => PE-NMe2(18:3(6Z,9Z,12Z)/20:5(5Z,8Z,11Z,14Z,17Z)) + S-Adenosylhomocysteine
S-Adenosylmethionine + PE-NMe2(18:3(6Z,9Z,12Z)/20:5(5Z,8Z,11Z,14Z,17Z)) => S-Adenosylhomocysteine + PC(18:3(6Z,9Z,12Z)/20:5(5Z,8Z,11Z,14Z,17Z))
S-Adenosylmethionine + PE(18:3(6Z,9Z,12Z)/22:0) => S-Adenosylhomocysteine + PE-NMe(18:3(6Z,9Z,12Z)/22:0)
PE-NMe(18:3(6Z,9Z,12Z)/22:0) + S-Adenosylmethionine => PE-NMe2(18:3(6Z,9Z,12Z)/22:0) + S-Adenosylhomocysteine
S-Adenosylmethionine + PE-NMe2(18:3(6Z,9Z,12Z)/22:0) => S-Adenosylhomocysteine + PC(18:3(6Z,9Z,12Z)/22:0)
S-Adenosylmethionine + PE(18:3(6Z,9Z,12Z)/22:1(13Z)) => S-Adenosylhomocysteine + PE-NMe(18:3(6Z,9Z,12Z)/22:1(13Z))
PE-NMe(18:3(6Z,9Z,12Z)/22:1(13Z)) + S-Adenosylmethionine => PE-NMe2(18:3(6Z,9Z,12Z)/22:1(13Z)) + S-Adenosylhomocysteine
S-Adenosylmethionine + PE-NMe2(18:3(6Z,9Z,12Z)/22:1(13Z)) => S-Adenosylhomocysteine + PC(18:3(6Z,9Z,12Z)/22:1(13Z))
S-Adenosylmethionine + PE(18:3(6Z,9Z,12Z)/22:2(13Z,16Z)) => S-Adenosylhomocysteine + PE-NMe(18:3(6Z,9Z,12Z)/22:2(13Z,16Z))
PE-NMe(18:3(6Z,9Z,12Z)/22:2(13Z,16Z)) + S-Adenosylmethionine => PE-NMe2(18:3(6Z,9Z,12Z)/22:2(13Z,16Z)) + S-Adenosylhomocysteine
S-Adenosylmethionine + PE-NMe2(18:3(6Z,9Z,12Z)/22:2(13Z,16Z)) => S-Adenosylhomocysteine + PC(18:3(6Z,9Z,12Z)/22:2(13Z,16Z))
S-Adenosylmethionine + PE(18:3(6Z,9Z,12Z)/22:4(7Z,10Z,13Z,16Z)) => S-Adenosylhomocysteine + PE-NMe(18:3(6Z,9Z,12Z)/22:4(7Z,10Z,13Z,16Z))
PE-NMe(18:3(6Z,9Z,12Z)/22:4(7Z,10Z,13Z,16Z)) + S-Adenosylmethionine => PE-NMe2(18:3(6Z,9Z,12Z)/22:4(7Z,10Z,13Z,16Z)) + S-Adenosylhomocysteine
S-Adenosylmethionine + PE-NMe2(18:3(6Z,9Z,12Z)/22:4(7Z,10Z,13Z,16Z)) => S-Adenosylhomocysteine + PC(18:3(6Z,9Z,12Z)/22:4(7Z,10Z,13Z,16Z))
S-Adenosylmethionine + PE(18:3(6Z,9Z,12Z)/22:5(4Z,7Z,10Z,13Z,16Z)) => S-Adenosylhomocysteine + PE-NMe(18:3(6Z,9Z,12Z)/22:5(4Z,7Z,10Z,13Z,16Z))
PE-NMe(18:3(6Z,9Z,12Z)/22:5(4Z,7Z,10Z,13Z,16Z)) + S-Adenosylmethionine => PE-NMe2(18:3(6Z,9Z,12Z)/22:5(4Z,7Z,10Z,13Z,16Z)) + S-Adenosylhomocysteine
S-Adenosylmethionine + PE-NMe2(18:3(6Z,9Z,12Z)/22:5(4Z,7Z,10Z,13Z,16Z)) => S-Adenosylhomocysteine + PC(18:3(6Z,9Z,12Z)/22:5(4Z,7Z,10Z,13Z,16Z))
S-Adenosylmethionine + PE(18:3(6Z,9Z,12Z)/22:5(7Z,10Z,13Z,16Z,19Z)) => S-Adenosylhomocysteine + PE-NMe(18:3(6Z,9Z,12Z)/22:5(7Z,10Z,13Z,16Z,19Z))
PE-NMe(18:3(6Z,9Z,12Z)/22:5(7Z,10Z,13Z,16Z,19Z)) + S-Adenosylmethionine => PE-NMe2(18:3(6Z,9Z,12Z)/22:5(7Z,10Z,13Z,16Z,19Z)) + S-Adenosylhomocysteine
S-Adenosylmethionine + PE-NMe2(18:3(6Z,9Z,12Z)/22:5(7Z,10Z,13Z,16Z,19Z)) => S-Adenosylhomocysteine + PC(18:3(6Z,9Z,12Z)/22:5(7Z,10Z,13Z,16Z,19Z))
S-Adenosylmethionine + PE(18:3(6Z,9Z,12Z)/22:6(4Z,7Z,10Z,13Z,16Z,19Z)) => S-Adenosylhomocysteine + PE-NMe(18:3(6Z,9Z,12Z)/22:6(4Z,7Z,10Z,13Z,16Z,19Z))
PE-NMe(18:3(6Z,9Z,12Z)/22:6(4Z,7Z,10Z,13Z,16Z,19Z)) + S-Adenosylmethionine => PE-NMe2(18:3(6Z,9Z,12Z)/22:6(4Z,7Z,10Z,13Z,16Z,19Z)) + S-Adenosylhomocysteine
S-Adenosylmethionine + PE-NMe2(18:3(6Z,9Z,12Z)/22:6(4Z,7Z,10Z,13Z,16Z,19Z)) => S-Adenosylhomocysteine + PC(18:3(6Z,9Z,12Z)/22:6(4Z,7Z,10Z,13Z,16Z,19Z))
S-Adenosylmethionine + PE(18:3(6Z,9Z,12Z)/24:0) => S-Adenosylhomocysteine + PE-NMe(18:3(6Z,9Z,12Z)/24:0)
PE-NMe(18:3(6Z,9Z,12Z)/24:0) + S-Adenosylmethionine => PE-NMe2(18:3(6Z,9Z,12Z)/24:0) + S-Adenosylhomocysteine
S-Adenosylmethionine + PE-NMe2(18:3(6Z,9Z,12Z)/24:0) => S-Adenosylhomocysteine + PC(18:3(6Z,9Z,12Z)/24:0)
S-Adenosylmethionine + PE(18:3(6Z,9Z,12Z)/24:1(15Z)) => S-Adenosylhomocysteine + PE-NMe(18:3(6Z,9Z,12Z)/24:1(15Z))
PE-NMe(18:3(6Z,9Z,12Z)/24:1(15Z)) + S-Adenosylmethionine => PE-NMe2(18:3(6Z,9Z,12Z)/24:1(15Z)) + S-Adenosylhomocysteine
S-Adenosylmethionine + PE-NMe2(18:3(6Z,9Z,12Z)/24:1(15Z)) => S-Adenosylhomocysteine + PC(18:3(6Z,9Z,12Z)/24:1(15Z))
S-Adenosylmethionine + PE(18:3(9Z,12Z,15Z)/18:3(9Z,12Z,15Z)) => S-Adenosylhomocysteine + PE-NMe(18:3(9Z,12Z,15Z)/18:3(9Z,12Z,15Z))
PE-NMe(18:3(9Z,12Z,15Z)/18:3(9Z,12Z,15Z)) + S-Adenosylmethionine => PE-NMe2(18:3(9Z,12Z,15Z)/18:3(9Z,12Z,15Z)) + S-Adenosylhomocysteine
S-Adenosylmethionine + PE-NMe2(18:3(9Z,12Z,15Z)/18:3(9Z,12Z,15Z)) => S-Adenosylhomocysteine + PC(18:3(9Z,12Z,15Z)/18:3(9Z,12Z,15Z))
S-Adenosylmethionine + PE(18:3(9Z,12Z,15Z)/18:4(6Z,9Z,12Z,15Z)) => S-Adenosylhomocysteine + PE-NMe(18:3(9Z,12Z,15Z)/18:4(6Z,9Z,12Z,15Z))
PE-NMe(18:3(9Z,12Z,15Z)/18:4(6Z,9Z,12Z,15Z)) + S-Adenosylmethionine => PE-NMe2(18:3(9Z,12Z,15Z)/18:4(6Z,9Z,12Z,15Z)) + S-Adenosylhomocysteine
S-Adenosylmethionine + PE-NMe2(18:3(9Z,12Z,15Z)/18:4(6Z,9Z,12Z,15Z)) => S-Adenosylhomocysteine + PC(18:3(9Z,12Z,15Z)/18:4(6Z,9Z,12Z,15Z))
S-Adenosylmethionine + PE(18:3(9Z,12Z,15Z)/20:0) => S-Adenosylhomocysteine + PE-NMe(18:3(9Z,12Z,15Z)/20:0)
PE-NMe(18:3(9Z,12Z,15Z)/20:0) + S-Adenosylmethionine => PE-NMe2(18:3(9Z,12Z,15Z)/20:0) + S-Adenosylhomocysteine
S-Adenosylmethionine + PE-NMe2(18:3(9Z,12Z,15Z)/20:0) => S-Adenosylhomocysteine + PC(18:3(9Z,12Z,15Z)/20:0)
S-Adenosylmethionine + PE(18:3(9Z,12Z,15Z)/20:1(11Z)) => S-Adenosylhomocysteine + PE-NMe(18:3(9Z,12Z,15Z)/20:1(11Z))
PE-NMe(18:3(9Z,12Z,15Z)/20:1(11Z)) + S-Adenosylmethionine => PE-NMe2(18:3(9Z,12Z,15Z)/20:1(11Z)) + S-Adenosylhomocysteine
S-Adenosylmethionine + PE-NMe2(18:3(9Z,12Z,15Z)/20:1(11Z)) => S-Adenosylhomocysteine + PC(18:3(9Z,12Z,15Z)/20:1(11Z))
S-Adenosylmethionine + PE(18:3(9Z,12Z,15Z)/20:2(11Z,14Z)) => S-Adenosylhomocysteine + PE-NMe(18:3(9Z,12Z,15Z)/20:2(11Z,14Z))
PE-NMe(18:3(9Z,12Z,15Z)/20:2(11Z,14Z)) + S-Adenosylmethionine => PE-NMe2(18:3(9Z,12Z,15Z)/20:2(11Z,14Z)) + S-Adenosylhomocysteine
S-Adenosylmethionine + PE-NMe2(18:3(9Z,12Z,15Z)/20:2(11Z,14Z)) => S-Adenosylhomocysteine + PC(18:3(9Z,12Z,15Z)/20:2(11Z,14Z))
S-Adenosylmethionine + PE(18:3(9Z,12Z,15Z)/20:3(5Z,8Z,11Z)) => S-Adenosylhomocysteine + PE-NMe(18:3(9Z,12Z,15Z)/20:3(5Z,8Z,11Z))
PE-NMe(18:3(9Z,12Z,15Z)/20:3(5Z,8Z,11Z)) + S-Adenosylmethionine => PE-NMe2(18:3(9Z,12Z,15Z)/20:3(5Z,8Z,11Z)) + S-Adenosylhomocysteine
S-Adenosylmethionine + PE-NMe2(18:3(9Z,12Z,15Z)/20:3(5Z,8Z,11Z)) => S-Adenosylhomocysteine + PC(18:3(9Z,12Z,15Z)/20:3(5Z,8Z,11Z))
S-Adenosylmethionine + PE(18:3(9Z,12Z,15Z)/20:3(8Z,11Z,14Z)) => S-Adenosylhomocysteine + PE-NMe(18:3(9Z,12Z,15Z)/20:3(8Z,11Z,14Z))
PE-NMe(18:3(9Z,12Z,15Z)/20:3(8Z,11Z,14Z)) + S-Adenosylmethionine => PE-NMe2(18:3(9Z,12Z,15Z)/20:3(8Z,11Z,14Z)) + S-Adenosylhomocysteine
S-Adenosylmethionine + PE-NMe2(18:3(9Z,12Z,15Z)/20:3(8Z,11Z,14Z)) => S-Adenosylhomocysteine + PC(18:3(9Z,12Z,15Z)/20:3(8Z,11Z,14Z))
S-Adenosylmethionine + PE(18:3(9Z,12Z,15Z)/20:4(5Z,8Z,11Z,14Z)) => S-Adenosylhomocysteine + PE-NMe(18:3(9Z,12Z,15Z)/20:4(5Z,8Z,11Z,14Z))
PE-NMe(18:3(9Z,12Z,15Z)/20:4(5Z,8Z,11Z,14Z)) + S-Adenosylmethionine => PE-NMe2(18:3(9Z,12Z,15Z)/20:4(5Z,8Z,11Z,14Z)) + S-Adenosylhomocysteine
S-Adenosylmethionine + PE-NMe2(18:3(9Z,12Z,15Z)/20:4(5Z,8Z,11Z,14Z)) => S-Adenosylhomocysteine + PC(18:3(9Z,12Z,15Z)/20:4(5Z,8Z,11Z,14Z))
S-Adenosylmethionine + PE(18:3(9Z,12Z,15Z)/20:4(8Z,11Z,14Z,17Z)) => S-Adenosylhomocysteine + PE-NMe(18:3(9Z,12Z,15Z)/20:4(8Z,11Z,14Z,17Z))
PE-NMe(18:3(9Z,12Z,15Z)/20:4(8Z,11Z,14Z,17Z)) + S-Adenosylmethionine => PE-NMe2(18:3(9Z,12Z,15Z)/20:4(8Z,11Z,14Z,17Z)) + S-Adenosylhomocysteine
S-Adenosylmethionine + PE-NMe2(18:3(9Z,12Z,15Z)/20:4(8Z,11Z,14Z,17Z)) => S-Adenosylhomocysteine + PC(18:3(9Z,12Z,15Z)/20:4(8Z,11Z,14Z,17Z))
S-Adenosylmethionine + PE(18:3(9Z,12Z,15Z)/20:5(5Z,8Z,11Z,14Z,17Z)) => S-Adenosylhomocysteine + PE-NMe(18:3(9Z,12Z,15Z)/20:5(5Z,8Z,11Z,14Z,17Z))
PE-NMe(18:3(9Z,12Z,15Z)/20:5(5Z,8Z,11Z,14Z,17Z)) + S-Adenosylmethionine => PE-NMe2(18:3(9Z,12Z,15Z)/20:5(5Z,8Z,11Z,14Z,17Z)) + S-Adenosylhomocysteine
S-Adenosylmethionine + PE-NMe2(18:3(9Z,12Z,15Z)/20:5(5Z,8Z,11Z,14Z,17Z)) => S-Adenosylhomocysteine + PC(18:3(9Z,12Z,15Z)/20:5(5Z,8Z,11Z,14Z,17Z))
S-Adenosylmethionine + PE(18:3(9Z,12Z,15Z)/22:0) => S-Adenosylhomocysteine + PE-NMe(18:3(9Z,12Z,15Z)/22:0)
PE-NMe(18:3(9Z,12Z,15Z)/22:0) + S-Adenosylmethionine => PE-NMe2(18:3(9Z,12Z,15Z)/22:0) + S-Adenosylhomocysteine
S-Adenosylmethionine + PE-NMe2(18:3(9Z,12Z,15Z)/22:0) => S-Adenosylhomocysteine + PC(18:3(9Z,12Z,15Z)/22:0)
S-Adenosylmethionine + PE(18:3(9Z,12Z,15Z)/22:1(13Z)) => S-Adenosylhomocysteine + PE-NMe(18:3(9Z,12Z,15Z)/22:1(13Z))
PE-NMe(18:3(9Z,12Z,15Z)/22:1(13Z)) + S-Adenosylmethionine => PE-NMe2(18:3(9Z,12Z,15Z)/22:1(13Z)) + S-Adenosylhomocysteine
S-Adenosylmethionine + PE-NMe2(18:3(9Z,12Z,15Z)/22:1(13Z)) => S-Adenosylhomocysteine + PC(18:3(9Z,12Z,15Z)/22:1(13Z))
S-Adenosylmethionine + PE(18:3(9Z,12Z,15Z)/22:2(13Z,16Z)) => S-Adenosylhomocysteine + PE-NMe(18:3(9Z,12Z,15Z)/22:2(13Z,16Z))
PE-NMe(18:3(9Z,12Z,15Z)/22:2(13Z,16Z)) + S-Adenosylmethionine => PE-NMe2(18:3(9Z,12Z,15Z)/22:2(13Z,16Z)) + S-Adenosylhomocysteine
S-Adenosylmethionine + PE-NMe2(18:3(9Z,12Z,15Z)/22:2(13Z,16Z)) => S-Adenosylhomocysteine + PC(18:3(9Z,12Z,15Z)/22:2(13Z,16Z))
S-Adenosylmethionine + PE(18:3(9Z,12Z,15Z)/22:4(7Z,10Z,13Z,16Z)) => S-Adenosylhomocysteine + PE-NMe(18:3(9Z,12Z,15Z)/22:4(7Z,10Z,13Z,16Z))
PE-NMe(18:3(9Z,12Z,15Z)/22:4(7Z,10Z,13Z,16Z)) + S-Adenosylmethionine => PE-NMe2(18:3(9Z,12Z,15Z)/22:4(7Z,10Z,13Z,16Z)) + S-Adenosylhomocysteine
S-Adenosylmethionine + PE-NMe2(18:3(9Z,12Z,15Z)/22:4(7Z,10Z,13Z,16Z)) => S-Adenosylhomocysteine + PC(18:3(9Z,12Z,15Z)/22:4(7Z,10Z,13Z,16Z))
S-Adenosylmethionine + PE(18:3(9Z,12Z,15Z)/22:5(4Z,7Z,10Z,13Z,16Z)) => S-Adenosylhomocysteine + PE-NMe(18:3(9Z,12Z,15Z)/22:5(4Z,7Z,10Z,13Z,16Z))
PE-NMe(18:3(9Z,12Z,15Z)/22:5(4Z,7Z,10Z,13Z,16Z)) + S-Adenosylmethionine => PE-NMe2(18:3(9Z,12Z,15Z)/22:5(4Z,7Z,10Z,13Z,16Z)) + S-Adenosylhomocysteine
S-Adenosylmethionine + PE-NMe2(18:3(9Z,12Z,15Z)/22:5(4Z,7Z,10Z,13Z,16Z)) => S-Adenosylhomocysteine + PC(18:3(9Z,12Z,15Z)/22:5(4Z,7Z,10Z,13Z,16Z))
S-Adenosylmethionine + PE(18:3(9Z,12Z,15Z)/22:5(7Z,10Z,13Z,16Z,19Z)) => S-Adenosylhomocysteine + PE-NMe(18:3(9Z,12Z,15Z)/22:5(7Z,10Z,13Z,16Z,19Z))
PE-NMe(18:3(9Z,12Z,15Z)/22:5(7Z,10Z,13Z,16Z,19Z)) + S-Adenosylmethionine => PE-NMe2(18:3(9Z,12Z,15Z)/22:5(7Z,10Z,13Z,16Z,19Z)) + S-Adenosylhomocysteine
S-Adenosylmethionine + PE-NMe2(18:3(9Z,12Z,15Z)/22:5(7Z,10Z,13Z,16Z,19Z)) => S-Adenosylhomocysteine + PC(18:3(9Z,12Z,15Z)/22:5(7Z,10Z,13Z,16Z,19Z))
S-Adenosylmethionine + PE(18:3(9Z,12Z,15Z)/22:6(4Z,7Z,10Z,13Z,16Z,19Z)) => S-Adenosylhomocysteine + PE-NMe(18:3(9Z,12Z,15Z)/22:6(4Z,7Z,10Z,13Z,16Z,19Z))
PE-NMe(18:3(9Z,12Z,15Z)/22:6(4Z,7Z,10Z,13Z,16Z,19Z)) + S-Adenosylmethionine => PE-NMe2(18:3(9Z,12Z,15Z)/22:6(4Z,7Z,10Z,13Z,16Z,19Z)) + S-Adenosylhomocysteine
S-Adenosylmethionine + PE-NMe2(18:3(9Z,12Z,15Z)/22:6(4Z,7Z,10Z,13Z,16Z,19Z)) => S-Adenosylhomocysteine + PC(18:3(9Z,12Z,15Z)/22:6(4Z,7Z,10Z,13Z,16Z,19Z))
S-Adenosylmethionine + PE(18:3(9Z,12Z,15Z)/24:0) => S-Adenosylhomocysteine + PE-NMe(18:3(9Z,12Z,15Z)/24:0)
PE-NMe(18:3(9Z,12Z,15Z)/24:0) + S-Adenosylmethionine => PE-NMe2(18:3(9Z,12Z,15Z)/24:0) + S-Adenosylhomocysteine
S-Adenosylmethionine + PE-NMe2(18:3(9Z,12Z,15Z)/24:0) => S-Adenosylhomocysteine + PC(18:3(9Z,12Z,15Z)/24:0)

Enzyme or complex: Phosphatidylethanolamine N-methyltransferase (Pemt, UniProt Q08388) (part 4 of 7)